# Cardiolipin Biosynthesis CL(22:6(4Z,7Z,10Z,13Z,16Z,19Z)/22:5(4Z,7Z,10Z,13Z,16Z)/14:0/16:1(9Z)) (SMP0341152)

Organism: Mus musculus
Category: Metabolite Pathway / Metabolic

## Description
Cardiolipin (CL) is an important component of the inner mitochondrial membrane where it constitutes about 20% of the total lipid composition. It is essential for the optimal function of numerous enzymes that are involved in mitochondrial energy metabolism (Wikipedia). Cardiolipin biosynthesis occurs mainly in the mitochondria, but there also exists an alternative synthesis route for CDP-diacylglycerol that takes place in the endoplasmic reticulum. This second route may supplement this pathway. All membrane-localized enzymes are coloured dark green in the image. First, dihydroxyacetone phosphate (or glycerone phosphate) from glycolysis is used by the cytosolic enzyme glycerol-3-phosphate dehydrogenase [NAD(+)] to synthesize sn-glycerol 3-phosphate. Second, the mitochondrial outer membrane enzyme glycerol-3-phosphate acyltransferase esterifies an acyl-group to the sn-1 position of sn-glycerol 3-phosphate to form 1-acyl-sn-glycerol 3-phosphate (lysophosphatidic acid or LPA). Third, the enzyme 1-acyl-sn-glycerol-3-phosphate acyltransferase converts LPA into phosphatidic acid (PA or 1,2-diacyl-sn-glycerol 3-phosphate) by esterifying an acyl-group to the sn-2 position of the glycerol backbone. PA is then transferred to the inner mitochondrial membrane to continue cardiolipin synthesis. Fourth, magnesium-dependent phosphatidate cytidylyltransferase catalyzes the conversion of PA into CDP-diacylglycerol. Fifth, CDP-diacylglycerol--glycerol-3-phosphate 3-phosphatidyltransferase synthesizes phosphatidylglycerophosphate (PGP). Sixth, phosphatidylglycerophosphatase and protein-tyrosine phosphatase dephosphorylates PGP to form phosphatidylglycerol (PG). Last, cardiolipin synthase catalyzes the synthesis of cardiolipin by transferring a phosphatidyl group from a second CDP-diacylglycerol to PG. It requires a divalent metal cation cofactor.

## Reactions among these elements
1. Dihydroxyacetone phosphate + NADH => Glycerol 3-phosphate + NAD; catalysed by Glycerol-3-phosphate dehydrogenase [NAD(+)], cytoplasmic (Gpd1)
2. Docosahexaenoyl-CoA + Glycerol 3-phosphate => Coenzyme A + LysoPA(22:6(4Z,7Z,10Z,13Z,16Z,19Z)/0:0); catalysed by Glycerol-3-phosphate acyltransferase (Gpam)
3. LysoPA(22:6(4Z,7Z,10Z,13Z,16Z,19Z)/0:0) + Osbondoyl-CoA => PA(22:6(4Z,7Z,10Z,13Z,16Z,19Z)/22:5(4Z,7Z,10Z,13Z,16Z)) + Coenzyme A; catalysed by 1-Acyl-sn-glycerol-3-phosphate acyltransferase epsilon (Agpat5)
4. Cytidine triphosphate + PA(22:6(4Z,7Z,10Z,13Z,16Z,19Z)/22:5(4Z,7Z,10Z,13Z,16Z)) => Pyrophosphate + CDP-DG(22:6(4Z,7Z,10Z,13Z,16Z,19Z)/22:5(4Z,7Z,10Z,13Z,16Z)); catalysed by Phosphatidate cytidylyltransferase 2 (Cds2)
5. CDP-DG(22:6(4Z,7Z,10Z,13Z,16Z,19Z)/22:5(4Z,7Z,10Z,13Z,16Z)) + Glycerol 3-phosphate => PGP(22:6(4Z,7Z,10Z,13Z,16Z,19Z)/22:5(4Z,7Z,10Z,13Z,16Z)) + Cytidine monophosphate; catalysed by CDP-diacylglycerol--glycerol-3-phosphate 3-phosphatidyltransferase, mitochondrial (Pgs1)

## Proteins
Glycerol-3-phosphate dehydrogenase [NAD(+)], cytoplasmic (Gpd1, P13707); Glycerol-3-phosphate dehydrogenase [NAD(+)], cytoplasmic (Gpd1, Q5DTS5); 1-Acyl-sn-glycerol-3-phosphate acyltransferase epsilon (Agpat5, Q9D1E8); 1-acyl-sn-glycerol-3-phosphate acyltransferase epsilon (Agpat5, Q8CGN6); Phosphatidate cytidylyltransferase 2 (Cds2, Q99L43); Phosphatidate cytidylyltransferase 2 (Cds2, Q6NSU1); CDP-diacylglycerol--glycerol-3-phosphate 3-phosphatidyltransferase, mitochondrial (Pgs1, Q8BHF7); CDP-diacylglycerol--glycerol-3-phosphate 3-phosphatidyltransferase, mitochondrial (Pgs1, Q8R4R7); Phosphatidylglycerophosphatase and protein-tyrosine phosphatase 1 (Ptpmt1, Q66GT5); Phosphatidylglycerophosphatase and protein-tyrosine phosphatase 1 (Ptpmt1, Q9D622); Glycerol-3-phosphate acyltransferase; Cardiolipin synthase

## Genes in the diagram
Gpam, Crls1

## Metabolites
CDP-DG(14:0/16:1(9Z)); CDP-DG(22:6(4Z,7Z,10Z,13Z,16Z,19Z)/22:5(4Z,7Z,10Z,13Z,16Z)); Coenzyme A; Cytidine monophosphate; Cytidine triphosphate; Dihydroxyacetone phosphate; Docosahexaenoyl-CoA; Glycerol 3-phosphate; Hydrogen Ion; LysoPA(22:6(4Z,7Z,10Z,13Z,16Z,19Z)/0:0); NAD; NADH; Osbondoyl-CoA; PA(22:6(4Z,7Z,10Z,13Z,16Z,19Z)/22:5(4Z,7Z,10Z,13Z,16Z)); PG(16:0/16:0); PGP(22:6(4Z,7Z,10Z,13Z,16Z,19Z)/22:5(4Z,7Z,10Z,13Z,16Z)); Phosphate; Pyrophosphate; Water

## References
PMID 3027100, PMID 3755721, PMID 3015943, PMID 1721057, PMID 16682971, PMID 16141072